Nitrogen metabolism in an organism that the file does not name
Subsystem of halo_keggmodel_50 (Halo-GEM), a genome-scale metabolic model of an organism that the file does not name. It holds 13 reactions and 15 genes.

reaction | equation | compartment | EC | gene rule | PMID
R00021: L-glutamate:ferredoxin oxidoreductase (transaminating) | 2 L-Glutamate + 2 Oxidized ferredoxin ⇌ 2-Oxoglutarate + L-Glutamine + 2 H+ + 2 Reduced ferredoxin | system | 1.4.7.1 | TD01GL000729 | -
R00093: L-glutamate:NAD+ oxidoreductase (transaminating) | NAD+ + 2 L-Glutamate ⇌ NADH + 2-Oxoglutarate + L-Glutamine + H+ | system | 1.4.1.14 | TD01GL000729 or TD01GL000730 | -
R00114: L-Glutamate:NADP+ oxidoreductase (transaminating) | NADP+ + 2 L-Glutamate ⇌ NADPH + 2-Oxoglutarate + L-Glutamine + H+ | system | 1.4.1.13 | TD01GL000729 or TD01GL000730 | -
R00243: L-glutamate:NAD+ oxidoreductase (deaminating) | H2O + NAD+ + L-Glutamate ⇌ NADH + Ammonia + 2-Oxoglutarate + H+ | system | 1.4.1.2, 1.4.1.3 | TD01GL000864 or TD01GL001119 | -
R00248: L-Glutamate:NADP+ oxidoreductase (deaminating) | H2O + NADP+ + L-Glutamate ⇌ NADPH + Ammonia + 2-Oxoglutarate + H+ | system | 1.4.1.3, 1.4.1.4, 1.4.1.13 | TD01GL000864 or TD01GL002480 or TD01GL000729 or TD01GL000730 | -
R00791: nitrite:ferredoxin oxidoreductase | H2O + Nitrite + 2 Oxidized ferredoxin ⇌ 2 Reduced ferredoxin + Nitrate | system | 1.7.7.2 | TD01GL000882 | -
R00798: nitrite:acceptor oxidoreductase | H2O + Acceptor + Nitrite ⇌ Reduced acceptor + Nitrate | system | 1.7.99.- | TD01GL000882 or TD01GL002108 or TD01GL002107 or TD01GL002105 | -
R09497: nitrite:quinone oxidoreductase | Nitrate + Hydroquinone (C15603) ⇌ H2O + Nitrite + Quinone | system | 1.7.5.1 | TD01GL002108 or TD01GL002107 or TD01GL002105 | -
R00787: ammonia:NAD+ oxidoreductase | 2 H2O + 3 NAD+ + Ammonia ⇌ 3 NADH + 3 H+ + Nitrite | system | 1.7.1.4, 1.7.1.15 | TD01GL000879 or TD01GL000880 | -
R05712: ammonia:ferricytochrome-c oxidoreductase | 2 H2O + Ammonia + 6 Ferricytochrome c ⇌ 6 H+ + Nitrite + 6 Ferrocytochrome c | system | 1.7.2.2 | TD01GL000754 | -
R01395: ATP:carbamate phosphotransferase | ADP + Carbamoyl phosphate → ATP + Carbamate | system | 2.7.2.2, 6.3.5.5 | TD01GL000351 or TD01GL000350 | -
R07316: carbamate hydro-lyase | Carbamate → CO2 + Ammonia | system | 3.5.1.110, 4.2.1.104 | - | -
R10092: carbonate hydro-lyase (carbon-dioxide-forming) | H2O + CO2 → H+ + HCO3- | system | 4.2.1.1 | TD01GL001862 | -